GCF_001422545 (apachecolab/GEM-Generation-Pipeline): Nucleotide Metabolism
Organism: an organism or community that the file does not name
33 reactions and 8 genes.
The model file names no subsystems; reactions are grouped by the subsystem or pathway that their identifiers have in BiGG, VMH, KEGG or MetaCyc, so a group may be only a fragment of its pathway.

reaction | equation | compartment | EC | gene rule | PMID
Adenylate kinase (Inorganic triphosphate) | AMP + Inorganic triphosphate ⇌ ADP + Diphosphate | cytosol | 2.7.4.3 | WP_056851595.1 | -
Adenylate kinase (Inorganic triphosphate) | AMP + Inorganic triphosphate ⇌ ADP + Diphosphate | cytosol | - | WP_056851595.1 | -
ADPribose diphosphatase | ADPribose + H2O → AMP + Alpha-D-Ribose 5-phosphate + 2 H+ | cytosol | - | WP_082455148.1 | -
DTTP cytidine 5'-phosphotransferase | Cytidine + DTTP ⇌ CMP + DTDP + H+ | cytosol | - | WP_235527334.1 | -
CTP synthase  NH3 | ATP + Ammonium + UTP → ADP + CTP + 2 H+ + Phosphate | cytosol | 6.3.4.2 | WP_056848918.1 | -
Cytidine kinase (ATP) | ATP + Cytidine → ADP + CMP + H+ | cytosol | - | WP_235527334.1 | -
Cytidine kinase (GTP) | Cytidine + GTP → CMP + GDP + H+ | cytosol | - | WP_235527334.1 | -
Cytidylate kinase (dCMP,dGTP) | Cytidine + DGTP ⇌ CMP + DGDP + H+ | cytosol | - | WP_235527334.1 | -
DATP cytidine 5'-phosphotransferase | Cytidine + DATP → CMP + DADP + H+ | cytosol | - | WP_235527334.1 | -
Deoxyadenosine kinase | ATP + Deoxyadenosine → ADP + DAMP + H+ | cytosol | - | WP_056848923.1 | -
DATP uridine 5'-phosphotransferase | DATP + Uridine → DADP + UMP + H+ | cytosol | - | WP_235527334.1 | -
DCTP cytidine 5'-phosphotransferase | Cytidine + DCTP → CMP + DCDP + H+ | cytosol | - | WP_235527334.1 | -
ATP deoxyguanosine 5'-phosphotransferase | ATP + Deoxyguanosine → ADP + DGMP + H+ | cytosol | - | WP_056848923.1 | -
DGTP uridine 5'-phosphotransferase | DGTP + Uridine → DGDP + UMP + H+ | cytosol | - | WP_235527334.1 | -
DTTP uridine 5'-phosphotransferase | DTTP + Uridine → DTDP + UMP + H+ | cytosol | - | WP_235527334.1 | -
DUTP cytidine 5'-phosphotransferase | Cytidine + DUTP → CMP + DUDP + H+ | cytosol | - | WP_235527334.1 | -
DUTP uridine 5'-phosphotransferase | DUTP + Uridine → DUDP + UMP + H+ | cytosol | - | WP_235527334.1 | -
5-Methylcytosine aminohydrolase | 5-Methylcytosine + H2O + H+ → Ammonium + Thymine | cytosol | 3.5.4.1 | WP_056848136.1 | -
Nucleoside triphosphate pyrophosphorylase (ditp) | DITP(4-) + H2O → DIMP C10H12N4O7P + Diphosphate + H+ | cytosol | - | WP_056848487.1 | -
Nucleoside triphosphate pyrophosphorylase (xtp) | H2O + XTP → Diphosphate + Xanthosine 5'-phosphate + H+ | cytosol | - | WP_056848487.1 | -
Nucleoside triphosphate pyrophosphorylase (dgtp) | DGTP + H2O → DGMP + Diphosphate + H+ | cytosol | - | WP_056848487.1 | -
Nucleoside triphosphate pyrophosphorylase (gtp) | GTP + H2O → GMP + Diphosphate + H+ | cytosol | - | WP_056848487.1 | -
Nucleoside triphosphate pyrophosphorylase (utp) | H2O + UTP → Diphosphate + UMP + H+ | cytosol | - | WP_056848487.1 | -
Nucleoside triphosphate pyrophosphorylase (itp) | H2O + ITP → IMP + Diphosphate + H+ | cytosol | - | WP_056848487.1 | -
Thymidine kinase (ATP:thymidine) | ATP + Thymidine → ADP + DTMP + H+ | cytosol | - | WP_056851794.1 | -
UTP cytidine 5'-phosphotransferase | Cytidine + UTP → CMP + UDP + H+ | cytosol | - | WP_235527334.1 | -
DCTP uridine 5'-phosphotransferase | DCTP + Uridine → DCDP + UMP + H+ | cytosol | - | WP_235527334.1 | -
UTP uridine 5'-phosphotransferase | Uridine + UTP → UDP + UMP + H+ | cytosol | - | WP_235527334.1 | -
Uridine kinase (ATP:Uridine) | ATP + Uridine → ADP + UMP + H+ | cytosol | - | WP_235527334.1 | -
Uridine kinase (GTP:Uridine) | GTP + Uridine → GDP + UMP + H+ | cytosol | - | WP_235527334.1 | -
Uridine kinase (ITP:Uridine) | ITP + Uridine → IDP + UMP + H+ | cytosol | - | WP_235527334.1 | -
Deoxyuridine kinase (ATP:Deoxyuridine) | ATP + Deoxyuridine → ADP + DUMP + H+ | cytosol | - | WP_056851794.1 | -
5'-nucleotidase (dUMP) | DUMP + H2O → Deoxyuridine + Phosphate | cytosol | - | WP_056851794.1 | -

Genes: WP_056851595.1, WP_082455148.1, WP_235527334.1, WP_056848918.1, WP_056848923.1, WP_056851794.1, WP_056848136.1, WP_056848487.1